AGORA2 Staphylococcus aureus A9765: Tryptophan metabolism
Organism: Staphylococcus aureus A9765
9 reactions and 14 genes.

1. Acetyl Coenzyme A C-Acetyltransferase (ACACT1r), EC 2.3.1.9
   2 Acetyl-CoA <=> Acetoacetyl-CoA + CoA  (cytosol)
   Genes: (SAPG_RS09630 or SAPG_RS16025 or SAPG_RS11785) or (SAPG_RS16025 or SAPG_RS11785)
   Rhea 21039; KEGG R00238; MetaNetX MNXR95194

2. anthranilate synthase (ANS), EC 4.1.3.27
   chorismate + L-glutamine => anthranilate + L-glutamate + H+ + Pyruvate  (cytosol)
   Genes: 553594.3.2435_1.peg or 553594.3.2436_2.peg
   MetaNetX MNXR32743

3. anthranilate phosphoribosyltransferase (ANPRT), EC 2.4.2.18
   anthranilate + 5-Phospho-alpha-D-ribose 1-diphosphate => Diphosphate + N-(5-Phospho-D-ribosyl)anthranilate  (cytosol)
   Genes: 553594.3.2437_5.peg
   MetaNetX MNXR68365

4. phosphoribosylanthranilate isomerase (PRAI), EC 5.3.1.24
   N-(5-Phospho-D-ribosyl)anthranilate <=> 1-(2-Carboxyphenylamino)-1-deoxy-D-ribulose 5-phosphate  (cytosol)
   Genes: 553594.3.2439_6.peg
   MetaNetX MNXR4422

5. indole-3-glycerol-phosphate synthase (IGPS), EC 4.1.1.48
   1-(2-Carboxyphenylamino)-1-deoxy-D-ribulose 5-phosphate + H+ => C-(3-Indolyl)-glycerol 3-phosphate + CO2 + H2O  (cytosol)
   Genes: 553594.3.2438_9.peg
   MetaNetX MNXR3091

6. tryptophan synthase (indoleglycerol phosphate) (TRPS1), EC 4.2.1.20
   C-(3-Indolyl)-glycerol 3-phosphate + L-serine => Glyceraldehyde 3-phosphate + H2O + L-tryptophan  (cytosol)
   Genes: 553594.3.2440_11.peg or 553594.3.2441_10.peg
   MetaNetX MNXR7565

7. (1S,2R)-1-C-(indol-3-yl)glycerol 3-phosphate (TRPS3r), EC 4.2.1.20
   C-(3-Indolyl)-glycerol 3-phosphate <=> Glyceraldehyde 3-phosphate + Indole  (cytosol)
   Genes: SAPG_RS17240 and SAPG_RS17245
   MetaNetX MNXR9546

8. tryptophan synthase (indole) (TRPS2), EC 4.2.1.122, 4.2.1.20
   Indole + L-serine => H2O + L-tryptophan  (cytosol)
   Genes: SAPG_RS17240 and SAPG_RS17245

9. anthranilate synthase 2 (ANS2), EC 4.1.3.27
   chorismate + Ammonium => anthranilate + H2O + H+ + Pyruvate  (cytosol)
   Genes: SAPG_RS17220 and SAPG_RS17215
   MetaNetX MNXR81688

Genes: SAPG_RS09630, SAPG_RS16025, SAPG_RS11785, 553594.3.2437_5.peg, 553594.3.2435_1.peg, 553594.3.2436_2.peg, SAPG_RS17220, SAPG_RS17215, 553594.3.2438_9.peg, 553594.3.2439_6.peg, 553594.3.2440_11.peg, 553594.3.2441_10.peg, SAPG_RS17240, SAPG_RS17245